Serinicoccus-marinus (paromita98/RECONSTRUCTION-OF-GENOME-SCALE-METABOLIC-MODEL): L-methionine salvage from L-homocysteine
Organism: Serinicoccus marinus
3 reactions and 2 genes.

- Homocysteine + 5-Methyltetrahydrofolate → L-Methionine + Tetrahydrofolate in the cytosol. 5-Methyltetrahydrofolate:L-homocysteine S-methyltransferase (EC 2.1.1.13), encoded by NZ_CP043808_1_2792669_2796247.
- Homocysteine + BET → L-Methionine + Dimethylglycine in the cytosol. Trimethylaminoacetate:L-homosysteine S-methyltransferase (EC 2.1.1.5), encoded by NZ_CP043808_1_3291624_3290617.
- 5-Methyltetrahydropteroyltri-L-glutamate + Selenohomocysteine ⇌ Tetrahydropteroyltri-L-glutamate + Selenomethionine in the cytosol. 5-methyltetrahydropteroyltri-L-glutamate:L-selenohomocysteine Se-methyltransferase (EC 2.1.1.13), encoded by NZ_CP043808_1_2792669_2796247.

Genes: NZ_CP043808_1_2792669_2796247, NZ_CP043808_1_3291624_3290617